One subsystem of iAF692_h2_co2 (desmondlun/MOST), a genome-scale metabolic model of an organism or community that the file does not name: 4 reactions.
The model file names no subsystems; reactions are grouped by the subsystem or pathway that their identifiers have in BiGG, VMH, KEGG or MetaCyc, so a group may be only a fragment of its pathway.

reaction | equation | compartment | EC | gene rule | PMID
glutamyl-tRNA Gln amidotransferase | ATP + L-Glutamine + L-Glutamyl-tRNA Gln + H2O -> ADP + L-Glutaminyl-tRNA Gln + L-Glutamate + H+ + Phosphate | cytosol | 6.3.5.7 | - | -
glutamine synthetase | ATP + L-Glutamate + Ammonium -> ADP + L-Glutamine + H+ + Phosphate | cytosol | 6.3.1.2 | - | -
Glutamate Decarboxylase | L-Glutamate + H+ -> 4-Aminobutanoate + CO2 | cytosol | 4.1.1.15 | - | -
glutamate dehydrogenase NAD | L-Glutamate + H2O + Nicotinamide adenine dinucleotide -> 2-Oxoglutarate + H+ + Nicotinamide adenine dinucleotide - reduced + Ammonium | cytosol | 1.4.1.2, 1.4.1.3, 1.4.1.4 | - | -

Subsystem: Glutamate metabolism